Pathway: Monobactam biosynthesis - Acinetobacter baumannii ACICU
KEGG pathway abc00261
Organism: Acinetobacter baumannii ACICU (Prokaryotes > Bacteria > other Gammaproteobacteria > Acinetobacter)
Genes are placed on KEGG's reference pathway by orthology. The organism may not use every step.
Class: Metabolism > Biosynthesis of other secondary metabolites

## Reactions
L-Aspartate => 4-Phospho-L-aspartate. ATP + L-Aspartate <=> ADP + 4-Phospho-L-aspartate (R00480, EC 2.7.2.4). Catalysed by aspartate kinase: ACICU_01153.
Sulfate => Adenylyl sulfate. ATP + Sulfate <=> Diphosphate + Adenylyl sulfate (R00529, EC 2.7.7.4). Catalysed by sulfate adenylyltransferase subunit 1: ACICU_00962; sulfate adenylyltransferase subunit 2: ACICU_00961.
Pyruvate + L-Aspartate 4-semialdehyde => (2S,4S)-4-Hydroxy-2,3,4,5-tetrahydrodipicolinate. L-Aspartate 4-semialdehyde + Pyruvate <=> (2S,4S)-4-Hydroxy-2,3,4,5-tetrahydrodipicolinate + H2O (R10147, EC 4.3.3.7). Catalysed by 4-hydroxy-tetrahydrodipicolinate synthase: ACICU_03619, ACICU_00871.
(2S,4S)-4-Hydroxy-2,3,4,5-tetrahydrodipicolinate => 2,3,4,5-Tetrahydrodipicolinate. 2,3,4,5-Tetrahydrodipicolinate + NAD+ + H2O <=> (2S,4S)-4-Hydroxy-2,3,4,5-tetrahydrodipicolinate + NADH + H+ (R04198, EC 1.17.1.8). Catalysed by 4-hydroxy-tetrahydrodipicolinate reductase: ACICU_03642.
(2S,4S)-4-Hydroxy-2,3,4,5-tetrahydrodipicolinate => 2,3,4,5-Tetrahydrodipicolinate. 2,3,4,5-Tetrahydrodipicolinate + NADP+ + H2O <=> (2S,4S)-4-Hydroxy-2,3,4,5-tetrahydrodipicolinate + NADPH + H+ (R04199, EC 1.17.1.8). Catalysed by 4-hydroxy-tetrahydrodipicolinate reductase: ACICU_03642.

## Other genes on the map
ACICU_00437: Aspartate-semialdehyde dehydrogenase [K00133; EC 1.2.1.11]
